One subsystem of Path2Models BMID000000141327, a genome-scale metabolic model of Enterobacter aerogenes (strain ATCC 13048 / DSM 30053 / JCM 1235 / KCTC 2190 / NBRC 13534 / NCIMB 10102 / NCTC 10006): 21 reactions and 30 genes.
The model assigns no subsystems; reactions are grouped by the KEGG pathway of their KEGG reaction, so a group may be only a fragment of its pathway. Arrows are two-way because the pipeline did not curate directions.

1. 4-imidazolone-5-propanoate amidohydrolase, EC 3.5.2.7
   H(+) + H2O + 4-Imidazolone-5-propanoate ⇌ H(+) + N-formimidoyl-L-glutamate(1-)  (intracellular)
   Genes: EAE_14405 or MetaCyc_GHNA_2945_MONOMER

2. N-Formimino-L-glutamate formiminohydrolase, EC 3.5.3.8
   H2O + N-formimidoyl-L-glutamate(1-) ⇌ formamide + L-glutamate  (intracellular)
   Genes: EAE_14410 or MetaCyc_GHNA_3991_MONOMER or MetaCyc_GHNA_2946_MONOMER

3. 5-Amino-2-oxopentanoate:2-oxoglutarate aminotransferase, EC 2.6.1.9
   3-(imidazol-4-yl)-2-oxopropyl phosphate(2-) + L-glutamate ⇌ L-histidinol phosphate(1-) + 2-oxoglutarate  (intracellular)
   Genes: EAE_23380 or MetaCyc_GHNA_4742_MONOMER

4. R00270
   H(+) + H2O + 4-oxoglutaramate ⇌ H(+) + NH4(+) + 2-oxoglutarate  (intracellular)

5. L-histidine ammonia-lyase (urocanate-forming), EC 4.3.1.3
   NH4(+) + trans-urocanate ⇌ L-histidine zwitterion  (intracellular)
   Genes: EAE_14425 or MetaCyc_GHNA_2949_MONOMER

6. L-histidine carboxy-lyase (histamine-forming), EC 4.1.1.22, 4.1.1.28
   H(+) + L-histidine zwitterion ⇌ CO(2) + histaminium  (intracellular)
   Genes: EAE_02560 or MetaCyc_GHNA_525_MONOMER

7. L-histidinal:NAD+ oxidoreductase, EC 1.1.1.23
   H2O + L-histidinal + NAD(+) ⇌ 2 H(+) + NADH(2-) + L-histidine zwitterion  (intracellular)
   Genes: EAE_23375 or MetaCyc_GHNA_1180_MONOMER or MetaCyc_GHNA_4741_MONOMER

8. Imidazole acetaldehyde:NAD+ oxidoreductase, EC 1.2.1.3
   2 H(+) + NADH(2-) + imidazole-4-acetate ⇌ imidazole-4-acetaldehyde + H2O + NAD(+)  (intracellular)
   Genes: EAE_01340 or MetaCyc_GHNA_4088_MONOMER

9. L-Histidinol:NAD+ oxidoreductase, EC 1.1.1.23
   H(+) + NADH(2-) + L-histidinal ⇌ L-histidinol(1+) + NAD(+)  (intracellular)
   Genes: EAE_23375 or MetaCyc_GHNA_1180_MONOMER or MetaCyc_GHNA_4741_MONOMER

10. L-Histidinol-phosphate phosphohydrolase, EC 3.1.3.15
   L-histidinol(1+) + phosphate ⇌ L-histidinol phosphate(1-) + H2O  (intracellular)
   Genes: EAE_23385 or MetaCyc_GHNA_4743_MONOMER

11. N-Formimino-L-glutamate iminohydrolase, EC 3.5.3.13
   H2O + N-formimidoyl-L-glutamate(1-) ⇌ N-formyl-L-glutamate(2-) + NH4(+)  (intracellular)

12. N-Formyl-L-glutamate amidohydrolase, EC 3.5.1.68
   formate + L-glutamate ⇌ N-formyl-L-glutamate(2-) + H2O  (intracellular)

13. R04558, EC 2.4.2.-, 4.1.3.-
   H(+) + D-erythro-1-(imidazol-4-yl)glycerol 3-phosphate(2-) + 5-amino-1-(5-phospho-D-ribosyl)imidazole-4-carboxamide(2-) + L-glutamate ⇌ 5-[(5-phospho-1-deoxy-D-ribulos-1-ylimino)methylamino]-1-(5-phospho-D-ribosyl)imidazole-4-carboxamide + L-glutamine zwitterion  (intracellular)
   Genes: EAE_23400 or EAE_23390 or MetaCyc_GHNA_4744_MONOMER or MetaCyc_GHNA_4746_MONOMER

14. N-(5'-Phospho-D-ribosylformimino)-5-amino-1- (5''-phospho-D-ribosyl)-4-imidazolecarboxamide ketol-isomerase, EC 5.3.1.16
   1-(5-phospho-D-ribosyl)-5-[(5-phospho-D-ribosylamino)methylideneamino]imidazole-4-carboxamide(4-) ⇌ 5-[(5-phospho-1-deoxy-D-ribulos-1-ylimino)methylamino]-1-(5-phospho-D-ribosyl)imidazole-4-carboxamide  (intracellular)
   Genes: EAE_23395 or MetaCyc_GHNA_4745_MONOMER

15. 5-Formiminotetrahydrofolate:L-glutamate N-formiminotransferase, EC 2.1.2.5, 4.3.1.4
   L-glutamate + 5-formimidoyltetrahydrofolate(2-) ⇌ N-formimidoyl-L-glutamate(1-) + (6S)-5,6,7,8-tetrahydrofolate  (intracellular)
   Genes: EAE_14410

16. 4,5-Dihydro-4-oxo-5-imidazolepropanoate hydro-lyase, EC 4.2.1.49
   H(+) + 4-Imidazolone-5-propanoate ⇌ H(+) + H2O + trans-urocanate  (intracellular)
   Genes: EAE_14420 or MetaCyc_GHNA_2948_MONOMER

17. 1-(5-phospho-D-ribosyl)-ATP:diphosphate phospho-alpha-D-ribosyl-transferase, EC 2.4.2.17
   ATP + 5-phosphoribosyl diphosphate ⇌ diphosphate(3-) + 1-(5-phospho-D-ribosyl)-ATP  (intracellular)
   Genes: EAE_23370 or MetaCyc_GHNA_4740_MONOMER

18. Phosphoribosyl-ATP pyrophosphohydrolase, EC 3.6.1.31
   H(+) + diphosphate(3-) + 1-(5-phosphoribosyl)-5'-AMP ⇌ 1-(5-phospho-D-ribosyl)-ATP + H2O  (intracellular)
   Genes: EAE_23405 or MetaCyc_GHNA_4747_MONOMER

19. D-erythro-1-(Imidazol-4-yl)glycerol 3-phosphate hydro-lyase, EC 4.2.1.19
   3-(imidazol-4-yl)-2-oxopropyl phosphate(2-) + H2O ⇌ D-erythro-1-(imidazol-4-yl)glycerol 3-phosphate(2-)  (intracellular)
   Genes: EAE_23385 or MetaCyc_GHNA_4743_MONOMER

20. 1-(5-phospho-D-ribosyl)-AMP 1,6-hydrolase, EC 3.5.4.19
   1-(5-phospho-D-ribosyl)-5-[(5-phospho-D-ribosylamino)methylideneamino]imidazole-4-carboxamide(4-) ⇌ 1-(5-phosphoribosyl)-5'-AMP + H2O  (intracellular)
   Genes: EAE_23405 or MetaCyc_GHNA_4747_MONOMER

21. R04282
   H(+) + H2O + 4-Imidazolone-5-propanoate ⇌ H(+) + formyl-isoglutamine  (intracellular)

Subsystem: Histidine metabolism